Model Exported from COBRA Toolbox (emilpaulitz/PCM): MetaCyc:NAD salvage (plants)
Organism: an organism or community that the file does not name
5 reactions and 1 gene.

1. NAD+ phosphohydrolase (R00103), EC 3.6.1.22, 3.6.1.9
   H2O, water + NAD+ -> Adenosine 5-monophosphate + 2 H+, proton + Nicotinamide D-ribonucleotide  (chloroplast)
   Genes: At5g20070
   Rhea 11800, 11801; KEGG R00103; MetaNetX MNXR145755
   Note: Imported from aragem model, gpr from Uniprot

2. nicotinamide amidohydrolase (R01268), EC 3.5.1.19
   H2O, water + H+, proton + Nicotinamide -> Ammonia + Nicotinate  (chloroplast)
   Rhea 14545, 14546; KEGG R01268; MetaNetX MNXR101977
   Note: Evidence and GPR from Uniprot or BRENDA

3. 5-phospho-alpha-D-ribose 1-diphosphate:nicotinate ligase (ADP, diphosphate-forming) (R01724), EC 6.3.4.21
   H2O, water + Adenosine 5-triphosphate + 5-Phosphoribosyl 1-pyrophosphate + Nicotinate -> Adenosine 5-diphosphate + Orthophosphate + Diphosphate, Pyrophosphate + H+, proton + Nicotinic acid ribonucleotide  (chloroplast)
   Rhea 36163, 36164; KEGG R01724; MetaNetX MNXR188489
   Note: Evidence and GPR from Uniprot or BRENDA

4. ATP:nicotinamide-nucleotide adenylyltransferase (R03005), EC 2.7.7.1, 2.7.7.18
   Adenosine 5-triphosphate + H+, proton + Nicotinic acid ribonucleotide -> Diphosphate, Pyrophosphate + Deamino-NAD+  (chloroplast)
   Rhea 22860, 22861; KEGG R03005; MetaNetX MNXR188513
   Note: Evidence and GPR from Uniprot or BRENDA

5. deamido-NAD+:L-glutamine amido-ligase (AMP-forming) (R00257), EC 6.3.5.1
   H2O, water + Adenosine 5-triphosphate + Glutamine + Deamino-NAD+ -> NAD+ + Diphosphate, Pyrophosphate + Adenosine 5-monophosphate + Glutamate + H+, proton  (chloroplast)
   Rhea 24384, 24385; KEGG R00257; MetaNetX MNXR190938
   Note: Evidence and GPR from Uniprot or BRENDA